Isoquinoline alkaloid biosynthesis in Herbaspirillum seropedicae (strain SmR1)
Subsystem of Path2Models BMID000000142011, a genome-scale metabolic model of Herbaspirillum seropedicae (strain SmR1). It holds 3 reactions and 6 genes.
The model assigns no subsystems; reactions are grouped by the KEGG pathway of their KEGG reaction, so a group may be only a fragment of its pathway. Arrows are two-way because the pipeline did not curate directions.

- H2O + dopamine + dioxygen <=> 3,4-dihydroxyphenylacetaldehyde + NH4(+) + hydrogen peroxide in the intracellular. 4-(2-Aminoethyl)-1,2-benzenediol:oxygen oxidoreductase(deaminating)(flavin-containing) (EC 1.4.3.21, 1.4.3.4, 1.4.3.6, 1.4.9.2), encoded by Hsero_3531 or MetaCyc_GCTT_1279_MONOMER.
- H(+) + H2O + dioxygen + L-tyrosine zwitterion <=> H(+) + NH4(+) + 3-(4-hydroxyphenyl)pyruvate + hydrogen peroxide in the intracellular. L-Tyrosine:oxygen oxidoreductase (deaminating) (EC 1.4.3.2), encoded by Hsero_3157 or Hsero_4067 or Hsero_4404 or Hsero_4701.
- 2-oxoglutarate + L-tyrosine zwitterion <=> 3-(4-hydroxyphenyl)pyruvate + L-glutamate in the intracellular. L-tyrosine:2-oxoglutarate aminotransferase (EC 2.6.1.1, 2.6.1.5, 2.6.1.57, 2.6.1.9), encoded by Hsero_4067 or Hsero_4701 or Hsero_3157 or Hsero_4404.